One subsystem of KBase model GCF_000092585.1, a genome-scale metabolic model of Mycoplasmoides gallisepticum str. R(low): 9 reactions.
The model file names no subsystems; reactions are grouped by the subsystem or pathway that their identifiers have in BiGG, VMH, KEGG or MetaCyc, so a group may be only a fragment of its pathway.

1. D-ribulose 5-phosphate formate-lyase (L-3,4-dihydroxybutan-2-one 4-phosphate-forming), EC 4.1.99.12
   D-Ribulose5-phosphate → Formate + H+ + 3-4-dihydroxy-2-butanone4-phosphate  (cytosol)

2. 5-amino-6-(D-ribitylamino)uracil butanedionetransferase, EC 2.5.1.78
   4--1-D-Ribitylamino-5-aminouracil + 3-4-dihydroxy-2-butanone4-phosphate → 2 H2O + Phosphate + H+ + 6-7-Dimethyl-8--1-D-ribityllumazine  (cytosol)

3. 6,7-Dimethyl-8-(1-D-ribityl)lumazine:6,7-dimethyl-8-(1-D-ribityl)lumazine 2,3-butanediyltransferase, EC 2.5.1.9
   H+ + 2 6-7-Dimethyl-8--1-D-ribityllumazine → Riboflavin + 4--1-D-Ribitylamino-5-aminouracil  (cytosol)

4. Riboflavin-5-phosphate phosphohydrolase (acid optimum), EC 3.1.3.-, 3.1.3.102, 3.1.3.2
   Phosphate + Riboflavin → H2O + FMN  (cytosol)

5. FAD nucleotidohydrolase, EC 3.6.1.18, 3.6.1.9
   AMP + FMN + 2 H+ → H2O + FAD  (cytosol)

6. GTP 7,8-8,9-dihydrolase (diphosphate-forming), EC 3.5.4.25
   3 H2O + GTP → PPi + Formate + 3 H+ + 2,5-Diamino-6-(5'-phosphoribosylamino)-4-pyrimidineone  (cytosol)

7. 2,5-Diamino-6-hydroxy-4-(5-phosphoribosylamino)-pyrimidine 2-aminohydrolase, EC 3.5.4.26
   H2O + H+ + 2,5-Diamino-6-(5'-phosphoribosylamino)-4-pyrimidineone → NH3 + 5-Amino-6--5-phosphoribosylaminouracil  (cytosol)

8. 5-amino-6-(5-phosphoribitylamino)uracil:NADP+ 1'-oxidoreductase, EC 1.1.1.193
   NADPH + H+ + 5-Amino-6--5-phosphoribosylaminouracil → NADP + 5-Amino-6--5-phosphoribitylaminouracil  (cytosol)

9. pyrimidine phosphatase, EC 3.1.3.-, 3.1.3.104
   H2O + 5-Amino-6--5-phosphoribitylaminouracil → Phosphate + 4--1-D-Ribitylamino-5-aminouracil  (cytosol)

Subsystem: Riboflavin metabolism